1263835.4 (emmamglass/PATHGENN): genome-scale metabolic model of Mycoplasmoides pneumoniae MAC
File 1263835.4.sbml in the GitHub repository emmamglass/PATHGENN.

The model has 464 reactions, 538 metabolites and 147 genes. Metabolites by compartment: cytosol 487, extracellular 51.
The model file names no subsystems; reactions are grouped by the subsystem or pathway that their identifiers have in BiGG, VMH, KEGG or MetaCyc, so a group may be only a fragment of its pathway.

Subsystems (reactions, genes):
- Reactions with no subsystem: 63, 20
- Exchange and demand reactions: 52, 0
- Transport: 46, 0
- Pyrimidine metabolism: 45, 18
- Purine metabolism: 41, 20
- Glycolysis / Gluconeogenesis: 18, 16
- One carbon pool by folate: 10, 6
- Nicotinate and nicotinamide metabolism: 10, 8
- Drug metabolism - other enzymes: 8, 5
- Fructose and mannose metabolism: 7, 10
- Fatty acid elongation: 7, 1
- Arginine and proline metabolism: 7, 6
- Glycine, serine and threonine metabolism: 6, 5
- Pentose phosphate pathway: 6, 5
- Galactose metabolism: 6, 3
- Pantothenate and CoA biosynthesis: 6, 1
- Glycerophospholipid metabolism: 5, 5
- Methane metabolism: 5, 6
- Phenylalanine metabolism: 5, 4
- Cysteine and methionine metabolism: 5, 3
- Glycerolipid metabolism: 5, 3
- Pentose and glucuronate interconversions: 4, 4
- Lysine biosynthesis: 4, 1
- Riboflavin metabolism: 3, 5
- Drug metabolism - cytochrome P450: 3, 1
- Selenocompound metabolism: 3, 6
- Pyruvate metabolism: 3, 3
- Glutathione metabolism: 3, 2
- Propanoate metabolism: 3, 3
- Porphyrin and chlorophyll metabolism: 3, 2
- Valine, leucine and isoleucine degradation: 3, 1
- Thiamine metabolism: 3, 3
- Chloroalkane and chloroalkene degradation: 2, 2
- Naphthalene degradation: 2, 1
- Fatty Acid Degradation: 2, 2
- Tyrosine metabolism: 2, 1
- Aminoacyl-tRNA biosynthesis: 2, 3
- Glyoxylate and dicarboxylate metabolism: 2, 1
- Taurine and hypotaurine metabolism: 2, 2
- Carbon fixation in photosynthetic organisms: 2, 2
- Aminobenzoate degradation: 2, 2
- Citrate cycle (TCA cycle): 2, 1
- Alanine, aspartate and glutamate metabolism: 2, 1
- Phenylalanine, tyrosine and tryptophan biosynthesis: 2, 2
- Sulfur metabolism: 2, 2
- Lipoic acid metabolism: 2, 1
- Ubiquinone and other terpenoid-quinone biosynthesis: 2, 2
- archaetidylserine and archaetidylethanolamine biosynthesis: 2, 0
- nitrogen fixation II (flavodoxin): 2, 0
- Nitrogen metabolism: 1, 2
- Sphingolipid metabolism: 1, 1
- Metabolism of xenobiotics by cytochrome P450: 1, 1
- Retinol metabolism: 1, 1
- Terpenoid backbone biosynthesis: 1, 1
- pyruvate fermentation to acetate and lactate I: 1, 4
- superpathway of cytosolic glycolysis (plants), pyruvate dehydrogenase and TCA cycle: 1, 1
- Vitamin B6 metabolism: 1, 1
- Biosynthesis of ansamycins: 1, 1
- beta-Alanine metabolism: 1, 1
- unsaturated, even numbered fatty acid beta-oxidation: 1, 1
- Styrene degradation: 1, 1
- Tryptophan metabolism: 1, 1
- Ascorbate and aldarate metabolism: 1, 3
- molybdenum cofactor biosynthesis: 1, 2
- Peptidoglycan biosynthesis: 1, 1
- Starch and sucrose metabolism: 1, 1
- glycerol degradation V: 1, 1
- N-Glycan biosynthesis: 1, 1
- nitrite-dependent anaerobic methane oxidation: 1, 0
- iron reduction and absorption: 1, 0
- L-methionine biosynthesis IV (archaea): 1, 0
- Valine, leucine and isoleucine biosynthesis: 1, 0
- formaldehyde assimilation I (serine pathway): 1, 0
- colanic acid building blocks biosynthesis: 1, 0
- L-lysine degradation XI (mammalian): 1, 0
- L-lysine degradation IX: 1, 0
- superpathway of phospholipid biosynthesis I (bacteria): 1, 0
- Bisphenol degradation: 1, 0
- hydrogen production I: 1, 0
- oxalate degradation I: 1, 0
- 4-aminophenol degradation: 1, 0

Biomass reaction Biomass Reaction: 0.4 Protein biosynthesis + 0.15 RNA transcription + 0.05 DNA replication + 0.05 Lipid + 0.2 Cofactor Pool + 20 H2O + 20 ATP => Biomass + 20 ADP + 20 Phosphate